# RNA degradation - Leclercia sp. W6
KEGG pathway ley03018
Organism: Leclercia sp. W6 (Prokaryotes > Bacteria > Enterobacteria > Leclercia)
Projected from a reference pathway through KEGG orthologs, so not all of it need apply to this organism.
Class: Genetic Information Processing > Folding, sorting and degradation

## Genes
  DVA43_22995: RNA pyrophosphohydrolase [K08311; EC 3.6.1.-]
  DVA43_09125: ribonuclease E [K08300; EC 3.1.26.12]
  DVA43_18775: ATP-dependent RNA helicase RhlB [K03732; EC 5.6.2.7]
  DVA43_23210: phosphopyruvate hydratase [K01689; EC 4.2.1.11]
  pnp (DVA43_20875): polyribonucleotide nucleotidyltransferase [K00962; EC 2.7.7.8]
  DVA43_10960: ATP-dependent RNA helicase RhlE [K11927; EC 5.6.2.7]
  DVA43_15665: ribonuclease R [K12573; EC 3.1.13.1]
  DVA43_20890: DEAD/DEAH family ATP-dependent RNA helicase [K05592; EC 5.6.2.7]
  DVA43_18955: ATP-dependent DNA helicase RecQ [K03654; EC 5.6.2.4]
  rho (DVA43_18785): transcription termination factor Rho [K03628]
  pfkA (DVA43_18455): 6-phosphofructokinase [K00850; EC 2.7.1.11]
  DVA43_14350: molecular chaperone DnaK [K04043]
  groL (DVA43_15845): chaperonin GroEL [K04077; EC 5.6.1.7]
  DVA43_15695: RNA chaperone Hfq [K03666]
  ppk1 (DVA43_00960): polyphosphate kinase 1 [K00937; EC 2.7.4.1]
  ppk2 (DVA43_06255): polyphosphate kinase 2 [K22468; EC 2.7.4.34]
  DVA43_13775: polynucleotide adenylyltransferase [K00970; EC 2.7.7.19]
